Peptide metabolism in Acinetobacter baumannii AB TG2023
Subsystem of AGORA2 Acinetobacter baumannii AB TG2023, a genome-scale metabolic model of Acinetobacter baumannii AB TG2023, version 2.01. It holds 18 reactions and 6 genes.

- L-alanyl-L-aspartate + H2O <-> L-alanine + L-aspartate in the cytosol. Hydrolysis of L-alanyl-L-aspartate (EC 3.4.11.23), encoded by (B773_RS0106145 or B773_RS0112685) or B773_RS0101010 or (B773_RS0111490 or B773_RS0119015) or B773_RS0105870.
- L-alanyl-L-glutamine + H2O <-> L-alanine + L-glutamine in the cytosol. Hydrolysis of L-alanyl-L-glutamine (EC 3.4.11.23), encoded by (B773_RS0112685 or B773_RS0106145) or B773_RS0101010 or (B773_RS0111490 or B773_RS0119015) or B773_RS0105870.
- L-alanyl-L-glutamate + H2O <-> L-alanine + L-glutamate in the cytosol. Hydrolysis of L-alanyl-L-glutamate (EC 3.4.11.23), encoded by (B773_RS0112685 or B773_RS0106145) or B773_RS0101010 or (B773_RS0111490 or B773_RS0119015) or B773_RS0105870.
- L-alanylglycine + H2O <-> L-alanine + Glycine in the cytosol. Hydrolysis of L-alanylglycine (EC 3.4.11.23), encoded by (B773_RS0106145 or B773_RS0112685) or B773_RS0101010 or (B773_RS0111490 or B773_RS0119015) or B773_RS0105870.
- L-alanyl-L-histidine + H2O <-> L-alanine + L-histidine in the cytosol. Hydrolysis of L-alanyl-L-histidine (EC 3.4.11.23), encoded by (B773_RS0112685 or B773_RS0106145) or B773_RS0101010 or (B773_RS0119015 or B773_RS0111490) or B773_RS0105870.
- L-alanyl-L-leucine + H2O <-> L-alanine + L-leucine in the cytosol. Hydrolysis of L-alanyl-L-leucine (EC 3.4.11.23), encoded by (B773_RS0112685 or B773_RS0106145) or B773_RS0101010 or (B773_RS0111490 or B773_RS0119015) or B773_RS0105870.
- L-alanyl-L-threonine + H2O <-> L-alanine + L-threonine in the cytosol. Hydrolysis of L-alanyl-L-threonine (EC 3.4.11.23), encoded by (B773_RS0112685 or B773_RS0106145) or B773_RS0101010 or (B773_RS0119015 or B773_RS0111490) or B773_RS0105870.
- H2O + L-methionyl-L-alanine <-> L-alanine + L-methionine in the cytosol. Hydrolysis of L-methionyl-L-alanine (EC 3.4.11.23), encoded by (B773_RS0106145 or B773_RS0112685) or B773_RS0101010 or (B773_RS0111490 or B773_RS0119015) or B773_RS0105870.
- Glycyl-L-methionine + H2O <-> Glycine + L-methionine in the cytosol. Hydrolysis of Glycyl-L-methionine (EC 3.4.11.23), encoded by (B773_RS0112685 or B773_RS0106145) or B773_RS0101010 or (B773_RS0111490 or B773_RS0119015) or B773_RS0105870.
- Glycyl-L-asparagine + H2O <-> L-asparagine + Glycine in the cytosol. Hydrolysis of Glycyl-L-asparagine (EC 3.4.11.23), encoded by (B773_RS0112685 or B773_RS0106145) or B773_RS0101010 or (B773_RS0119015 or B773_RS0111490) or B773_RS0105870.
- Glycyl-L-aspartate + H2O <-> L-aspartate + Glycine in the cytosol. Hydrolysis of Glycyl-L-aspartate (EC 3.4.11.23), encoded by (B773_RS0106145 or B773_RS0112685) or B773_RS0101010 or (B773_RS0119015 or B773_RS0111490) or B773_RS0105870.
- Glycyl-L-glutamine + H2O <-> L-glutamine + Glycine in the cytosol. Hydrolysis of Glycyl-L-glutamine (EC 3.4.11.23), encoded by (B773_RS0112685 or B773_RS0106145) or B773_RS0101010 or (B773_RS0119015 or B773_RS0111490) or B773_RS0105870.
- Glycyl-L-glutamate + H2O <-> L-glutamate + Glycine in the cytosol. Hydrolysis of Glycyl-L-glutamate (EC 3.4.11.23), encoded by (B773_RS0112685 or B773_RS0106145) or B773_RS0101010 or (B773_RS0119015 or B773_RS0111490) or B773_RS0105870.
- Glycylleucine + H2O <-> Glycine + L-leucine in the cytosol. Hydrolysis of Glycylleucine (EC 3.4.11.2), encoded by (B773_RS0112685 or B773_RS0106145) or B773_RS0101010 or (B773_RS0111490 or B773_RS0119015) or B773_RS0105870.
- Glycylphenylalanine + H2O <-> Glycine + L-phenylalanine in the cytosol. Hydrolysis of Glycylphenylalanine (EC 3.4.11.2), encoded by (B773_RS0106145 or B773_RS0112685) or B773_RS0101010 or (B773_RS0119015 or B773_RS0111490) or B773_RS0105870.
- Glycylproline + H2O <-> Glycine + L-proline in the cytosol. Hydrolysis of Prolylglycine (EC 3.4.13.18), encoded by (B773_RS0106145 or B773_RS0112685) or B773_RS0101010 or (B773_RS0119015 or B773_RS0111490) or B773_RS0105870.
- Glycyl-L-tyrosine + H2O <-> Glycine + L-tyrosine in the cytosol. Hydrolysis of Glycyl-L-tyrosine (EC 3.4.11.23), encoded by (B773_RS0112685 or B773_RS0106145) or B773_RS0101010 or (B773_RS0119015 or B773_RS0111490) or B773_RS0105870.
- Gly-Cys + H2O -> L-cysteine + Glycine in the cytosol. Gly-Cys aminopeptidase, encoded by (B773_RS0112685 or B773_RS0106145) or B773_RS0101010 or (B773_RS0111490 or B773_RS0119015) or B773_RS0105870.

Genes: B773_RS0106145, B773_RS0112685, B773_RS0101010, B773_RS0111490, B773_RS0119015, B773_RS0105870